Genome-scale model of Yarrowia lipolytica W29 (yhong075-sketch/iyali26_gem): Sulfur metabolism
Organism: Yarrowia lipolytica
7 reactions and 8 genes.

reaction | equation | compartment | EC | gene rule | PMID
R743: sulfate adenylyltransferase | ATP + sulphate -> diphosphate + 5'-adenylyl sulfate | cytoplasm | 2.7.7.4 | COBRAProtein634 [YALI1B10813g] | -
R127: adenylyl-sulfate kinase | ATP + 5'-adenylyl sulfate -> ADP + 3'-phospho-5'-adenylyl sulfate | cytoplasm | 2.7.1.25 | COBRAProtein116 [YALI1E00760g] | -
R633: phosphoadenylyl-sulfate reductase (thioredoxin) | 3'-phospho-5'-adenylyl sulfate + TRX1 -> 2 H+_p+1 + adenosine 3',5'-bismonophosphate + TRX1-disulphide + sulphite | cytoplasm | 1.8.4.8 | YALI1_F02309g [YALI1F02309g] and YALI1_B10635g [YALI1B10635g] | -
R28: 3',5'-bisphosphate nucleotidase | H2O + adenosine 3',5'-bismonophosphate + 4 H+_p+1 -> phosphate + AMP | cytoplasm | 3.1.3.7 | YALI1_F35109g [YALI1F35109g] | -
R745: sulfite reductase (NADPH2) | 2 H+_p+1 + 3 NADPH + sulphite -> 3 H2O + 3 NADP(+)_C21H28N7O17P3 + hydrogen sulfide | cytoplasm | 1.8.1.2 | YALI1_D14058g [YALI1D14058g] and YALI1_E19603g [YALI1E19603g] | -
R1938: 3'-Phospho-5'-adenylyl sulfate 3'-phosphohydrolase | H2O + 3'-phospho-5'-adenylyl sulfate -> phosphate + 5'-adenylyl sulfate | cytoplasm | 3.1.3.7 | YALI1_F35109g [YALI1F35109g] | -
R744: sulfate adenylyltransferase (ADP) | ADP + sulphate -> phosphate + 5'-adenylyl sulfate | cytoplasm | 2.7.7.5 | YALI1_F37916g [YALI1F37916g] | -

Genes: YALI1_F35109g, COBRAProtein116, YALI1_F02309g, YALI1_B10635g, COBRAProtein634, YALI1_F37916g, YALI1_D14058g, YALI1_E19603g